Ubiquinone and other terpenoid-quinone biosynthesis in Escherichia coli O104 H4 str 11 02092
Subsystem of AGORA2 Escherichia coli O104 H4 str 11 02092, a genome-scale metabolic model of Escherichia coli O104 H4 str 11 02092, version 2.01. It holds 29 reactions and 18 genes.

1. oxidoreductase, EC 1.14.13.-
   2-Octaprenyl-3-methyl-6-methoxy-1,4-benzoquinone + NADPH + O2 -> H2O + NADP+ + 2-Octaprenyl-3-methyl-5-hydroxy-6-methoxy-1,4-benzoquinone  (cytosol)
   Genes: 1240770.3.2754_16.peg
   MetaNetX MNXR60025

2. 3-demethylubiquinone-9 3-o-methyltransferase, EC 2.1.1.64
   S-Adenosyl-L-methionine + 2-Octaprenyl-3-methyl-5-hydroxy-6-methoxy-1,4-benzoquinone <-> S-Adenosyl-L-homocysteine + Ubiquinone-8  (cytosol)
   Genes: 1240770.3.3926_11.peg or 1240770.3.3926_11.peg
   MetaNetX MNXR85363

3. S-adenosylmethione,2-demthylmenaquinone methyltransferase (menaquinone 7)
   S-Adenosyl-L-homocysteine + Menaquinol 7 + NADP+ -> 2-Demethylmenaquinone 7 + S-Adenosyl-L-methionine + NADPH  (cytosol)
   MetaNetX MNXR93929

4. 1,4-dihydroxy-2-naphthoate polyprenyltransferase, EC 2.5.1.74
   2-Demethylmenaquinone 7 + CO2 + NADH + Diphosphate -> 1,4-Dihydroxy-2-naphthoate + all-trans-Heptaprenyl diphosphate + NAD+  (cytosol)
   MetaNetX MNXR79883

5. 1,4-dihydroxy-2-naphthoate octaprenyltransferase (EC 2.5.1.74)
   1,4-Dihydroxy-2-naphthoate + Phytyl diphosphate <-> CO2 + Demethylphylloquinone + H+ + Diphosphate  (cytosol)
   Genes: WP_001307494.1
   MetaNetX MNXR74896

6. 1,4-dihydroxy-2-naphthoate octaprenyltransferase
   1,4-Dihydroxy-2-naphthoate + all-trans-Octaprenyl diphosphate -> 2-Demethylmenaquinone 8 + CO2 + H+ + Diphosphate  (cytosol)
   Genes: 1240770.3.1177.peg

7. S-adenosylmethione:2-demthylmenaquinone methyltransferase (menaquinone 8)
   2-Demethylmenaquinone 8 + S-Adenosyl-L-methionine <-> S-Adenosyl-L-homocysteine + H+ + Menaquinone 8  (cytosol)
   Genes: 1240770.3.1077.peg
   MetaNetX MNXR68360

8. 1,4-dihydroxy-2-naphthoate octaprenyltransferase, EC 2.5.1.74
   1,4-Dihydroxy-2-naphthoate + H+ + all-trans-Octaprenyl diphosphate -> 2-Demethylmenaquinol 8 + CO2 + Diphosphate  (cytosol)
   Genes: WP_001307494.1
   MetaNetX MNXR55224

9. S-adenosylmethione:2-demthylmenaquinole methyltransferase (menaquinone 8), EC 2.1.1.163
   2-Demethylmenaquinol 8 + S-Adenosyl-L-methionine -> S-Adenosyl-L-homocysteine + H+ + Menaquinol 8  (cytosol)
   MetaNetX MNXR710

10. 3-Dimethylubiquinonol 3-methyltransferase, EC 2.1.1.64
   2-Octaprenyl-3-methyl-5-hydroxy-6-methoxy-1,4-benzoquinol + S-Adenosyl-L-methionine -> S-Adenosyl-L-homocysteine + H+ + Ubiquinol-8  (cytosol)
   MetaNetX MNXR1632

11. 2-octaprenyl-6-hydroxyphenol methylase, EC 2.1.1.222, 2.1.1.64
   2-Octaprenyl-6-hydroxyphenol + S-Adenosyl-L-methionine -> 2-Octaprenyl-6-methoxyphenol + S-Adenosyl-L-homocysteine + H+  (cytosol)
   Genes: 1240770.3.3926_11.peg or 1240770.3.3926_11.peg
   MetaNetX MNXR3953

12. 2-octaprenyl-6-methoxyphenol hydroxylase, EC 1.14.13.-
   2-Octaprenyl-6-methoxyphenol + O2 -> 2-Octaprenyl-6-methoxy-1,4-benzoquinone + H2O  (cytosol)
   Genes: 1240770.3.4641.peg
   MetaNetX MNXR80794

13. 2-octaprenyl-6-methoxyphenol hydroxylase (anaerobic), EC 1.14.13.-
   2-Octaprenyl-6-methoxyphenol + 2 ATP + 3 H2O + NAD+ -> 2-Octaprenyl-6-methoxy-1,4-benzoquinol + 2 ADP + 3 H+ + NADH + 2 phosphate  (cytosol)

14. 2-Octaprenyl-6-methoxy-benzoquinol methylase, EC 2.1.1.201
   2-Octaprenyl-6-methoxy-1,4-benzoquinol + S-Adenosyl-L-methionine -> 2-Octaprenyl-3-methyl-6-methoxy- 1,4-benzoquinol + S-Adenosyl-L-homocysteine + H+  (cytosol)
   MetaNetX MNXR69584

15. 2-Octaprenyl-3-methyl-6-methoxy-1,4-benzoquinol hydroxylase (anaerobic), EC 1.14.13.-
   2-Octaprenyl-3-methyl-6-methoxy- 1,4-benzoquinol + 2 ATP + 3 H2O + NAD+ -> 2-Octaprenyl-3-methyl-5-hydroxy-6-methoxy-1,4-benzoquinol + 2 ADP + 3 H+ + NADH + 2 phosphate  (cytosol)
   MetaNetX MNXR69587

16. Chorismate pyruvate lyase, EC 4.1.3.40
   chorismate -> 4-hydroxybenzoate + Pyruvate  (cytosol)
   Genes: 1240770.3.1293_1.peg
   MetaNetX MNXR1161

17. Hydroxybenzoate octaprenyltransferase, EC 2.5.1.39
   4-hydroxybenzoate + all-trans-Octaprenyl diphosphate -> 3-Octaprenyl-4-hydroxybenzoate + Diphosphate  (cytosol)
   Genes: 1240770.3.1294_4.peg
   MetaNetX MNXR55621

18. Octaprenyl-hydroxybenzoate decarboxylase, EC 4.1.1.-
   3-Octaprenyl-4-hydroxybenzoate + H+ -> 2-Octaprenylphenol + CO2  (cytosol)
   Genes: 1240770.3.1085_6.peg
   MetaNetX MNXR3978

19. R04987, EC 1.14.13.-
   2-Octaprenylphenol + H+ + NADPH + O2 -> 2-Octaprenyl-6-hydroxyphenol + H2O + NADP+  (cytosol)
   Genes: 1240770.3.4640.peg
   MetaNetX MNXR15867

20. 2-Octaprenylphenol hydroxylase (anaerobic)
   2-Octaprenylphenol + 2 ATP + 3 H2O + NAD+ -> 2-Octaprenyl-6-hydroxyphenol + 2 ADP + 3 H+ + NADH + 2 phosphate  (cytosol)
   MetaNetX MNXR3981

21. 2 succinyl 6 hydroxy 2 4 cyclohexadiene 1 carboxylate synthase, EC 4.2.99.20, 2.2.1.9
   2-Oxoglutarate + H+ + Isochorismate <-> 2-Succinyl-6-hydroxy-2,4-cyclohexadiene-1-carboxylate + CO2 + Pyruvate  (cytosol)
   MetaNetX MNXR27537

22. O-succinylbenzoate-CoA synthase, EC 4.2.1.-
   2-Succinyl-6-hydroxy-2,4-cyclohexadiene-1-carboxylate -> H2O + o-Succinylbenzoate  (cytosol)
   Genes: 1240770.3.3955.peg
   MetaNetX MNXR4945

23. o-succinylbenzoate-CoA ligase, EC 6.2.1.26
   ATP + CoA + o-Succinylbenzoate -> AMP + Diphosphate + O-Succinylbenzoyl-CoA  (cytosol)
   Genes: 1240770.3.3954.peg
   MetaNetX MNXR4944

24. 1,4-dihydroxy-2-naphthoyl-CoA synthase
   H+ + O-Succinylbenzoyl-CoA -> 1,4-Dihydroxy-2-naphthoyl-CoA + H2O  (cytosol)
   Genes: BAE64_RS19905

25. 1,4-dihydroxy-2-naphthoyl-CoA hydrolase
   1,4-Dihydroxy-2-naphthoyl-CoA + H2O -> CoA + 1,4-Dihydroxy-2-naphthoate + H+  (cytosol)
   Genes: 1240770.3.1646.peg

26. naphthoate synthase, EC 4.1.3.36
   O-Succinylbenzoyl-CoA -> CoA + 1,4-Dihydroxy-2-naphthoate  (cytosol)
   Genes: 1240770.3.3956.peg
   MetaNetX MNXR3857

27. isochorismate synthase, EC 5.4.99.6
   chorismate <-> Isochorismate  (cytosol)
   Genes: 1240770.3.3959.peg
   MetaNetX MNXR3070

28. 2-succinyl-5-enolpyruvyl-6-hydroxy-3-cyclohexene-1-carboxylic-acid synthase, EC 2.2.1.9
   2-Oxoglutarate + H+ + Isochorismate -> 2-Succinyl-5-enolpyruvyl-6-hydroxy-3-cyclohexene-1-carboxylate + CO2  (cytosol)
   Genes: 1240770.3.3958.peg
   MetaNetX MNXR57284

29. 2-succinyl-6-hydroxy-2,4-cyclohexadiene-1-carboxylate synthase, EC 4.2.99.20
   2-Succinyl-5-enolpyruvyl-6-hydroxy-3-cyclohexene-1-carboxylate -> 2-Succinyl-6-hydroxy-2,4-cyclohexadiene-1-carboxylate + Pyruvate  (cytosol)
   Genes: 1240770.3.3957.peg
   MetaNetX MNXR57288

Genes: 1240770.3.2754_16.peg, 1240770.3.4641.peg, 1240770.3.1077.peg, 1240770.3.1293_1.peg, WP_001307494.1, 1240770.3.1177.peg, BAE64_RS19905, 1240770.3.3926_11.peg, 1240770.3.1294_4.peg, 1240770.3.3959.peg, 1240770.3.1646.peg, 1240770.3.4640.peg, 1240770.3.3956.peg, 1240770.3.1085_6.peg, 1240770.3.3958.peg, 1240770.3.3957.peg, 1240770.3.3954.peg, 1240770.3.3955.peg